A KEGG organism pathway
Organism: Acidovorax sp. RAC01 (Prokaryotes > Bacteria > Betaproteobacteria > Acidovorax)
Genes are placed on KEGG's reference pathway by orthology. The organism may not use every step.

[Reactions]
- Propanoyl-CoA <=> Propenoyl-CoA. Electron-transferring flavoprotein + Propanoyl-CoA <=> Reduced electron-transferring flavoprotein + Propenoyl-CoA (R04432, EC 1.3.8.1). Catalysed by butyryl-CoA dehydrogenase: BSY15_894.
- Propenoyl-CoA <=> 3-Hydroxypropionyl-CoA. 3-Hydroxypropionyl-CoA <=> Propenoyl-CoA + H2O (R03045, EC 4.2.1.17). Catalysed by enoyl-CoA hydratase: BSY15_2286; 3-hydroxyacyl-CoA dehydrogenase / enoyl-CoA hydratase / 3-hydroxybutyryl-CoA epimerase: BSY15_2090.
- 3-Oxopropanoate => Acetyl-CoA. 3-Oxopropanoate + CoA + NAD+ <=> Acetyl-CoA + CO2 + NADH + H+ (R00705, EC 1.2.1.18, 1.2.1.27). Catalysed by malonate-semialdehyde dehydrogenase (acetylating) / methylmalonate-semialdehyde dehydrogenase: mmsA (BSY15_1364), mmsA (BSY15_3394).
- 3-Oxopropanoate => Acetyl-CoA. 3-Oxopropanoate + CoA + NADP+ <=> Acetyl-CoA + CO2 + NADPH + H+ (R00706, EC 1.2.1.18). Catalysed by malonate-semialdehyde dehydrogenase (acetylating) / methylmalonate-semialdehyde dehydrogenase: mmsA.
- 3-Oxopropanoate <=> beta-Alanine. L-Alanine + 3-Oxopropanoate <=> Pyruvate + beta-Alanine (R00907, EC 2.6.1.18). Catalysed by beta-alanine--pyruvate transaminase: BSY15_1362.
- beta-Alanine => Pantothenate. ATP + (R)-Pantoate + beta-Alanine <=> AMP + Diphosphate + Pantothenate (R02473, EC 6.3.2.1). Catalysed by pantoate--beta-alanine ligase: panC (BSY15_2393).
- Malonyl-CoA => Acetyl-CoA. Malonyl-CoA <=> Acetyl-CoA + CO2 (R00233, EC 4.1.1.9). Catalysed by malonyl-CoA decarboxylase: BSY15_40.
- 3-Ureidopropionate <=> beta-Alanine. 3-Ureidopropionate + H2O <=> beta-Alanine + CO2 + Ammonia (R00905, EC 3.5.1.6). Catalysed by beta-ureidopropionase / N-carbamoyl-L-amino-acid hydrolase: uraD (BSY15_565).
- 3-Aminopropanal => beta-Alanine. 3-Aminopropanal + NAD+ + H2O <=> beta-Alanine + NADH + H+ (R00904, EC 1.2.1.3). Catalysed by aldehyde dehydrogenase (NAD+): BSY15_2950.
- 4-Aminobutyraldehyde => 4-Aminobutanoate. 4-Aminobutyraldehyde + NAD+ + H2O <=> 4-Aminobutanoate + NADH + H+ (R02549, EC 1.2.1.3). Catalysed by aldehyde dehydrogenase (NAD+): BSY15_2950.

Name of this pathway: beta-Alanine metabolism - Acidovorax sp. RAC01
KEGG pathway acra00410
Class: Metabolism > Metabolism of other amino acids
